Heme synthesis in Streptococcus sanguinis SK115
Subsystem of AGORA2 Streptococcus sanguinis SK115, a genome-scale metabolic model of Streptococcus sanguinis SK115, version 2.01. It holds 7 reactions and 8 genes.

- Fe2+ + Protoporphyrin → 2 H+ + Protoheme in the cytosol. Ferrochelatase, Cytosol, encoded by HMPREF9382_RS08480.
- L-Glutamate 1-semialdehyde ⇌ 5-Amino-4-oxopentanoate in the cytosol. glutamate-1-semialdehyde aminotransferase (EC 5.4.3.8), encoded by HMPREF9382_RS04760.
- 2 5-Amino-4-oxopentanoate → 2 H2O + H+ + Porphobilinogen in the cytosol. Porphobilinogen Synthase (EC 4.2.1.24), encoded by HMPREF9382_RS04755.
- H2O + 4 Porphobilinogen → Hydroxymethylbilane + 4 Ammonium in the cytosol. Hydroxymethylbilane Synthase (EC 2.5.1.61, 4.3.1.8), encoded by HMPREF9382_RS04745.
- Hydroxymethylbilane → H2O + Uroporphyrinogen III in the cytosol. Uroporphyrinogen-Iii Synthase (EC 4.2.1.75), encoded by WP_002907173.1 or HMPREF9382_RS04750 or HMPREF9382_RS04690.
- 4 H+ + Uroporphyrinogen III → 4 CO2 + Coproporphyrinogen III in the cytosol. Uroporphyrinogen Decarboxylase (Uroporphyrinogen Iii) (EC 4.1.1.37), no gene assigned.
- Coproporphyrinogen III + 2 H+ + O2 → 2 CO2 + 2 H2O + Protoporphyrinogen IX in the cytosol. Coproporphyrinogen Oxidase (O2 Required) (EC 1.3.3.3), encoded by HMPREF9382_RS07440.